1574624.5 (emmamglass/ProbioticsAndWomensHealth): Exchange and demand reactions
Organism: Cutibacterium namnetense
51 reactions.

Boundary reactions, extracellular, both ways: Thiamin; Folate; Citrate; Ca2+; Deoxycytidine; L-Phenylalanine; Pyridoxol; Nitrite; L-Tyrosine; Cl-; L-Leucine; Adenosine; Nitrate; L-Methionine; Mn2+; Thyminose; Nicotinamide; BIOT; L-Valine; Na+; L-Histidine; Phosphate; Oxaloacetate; Co2+; Fe2+; PAN; L-Tryptophan; Riboflavin; L-Proline; Citrulline; Mg; K+; Trithionate; H+; Menaquinol 8; H2O; D-mannose-6-phosphate; L-Alanine; L-Arginine; L-Asparagine; L-Aspartate; L-Cysteine; L-Glutamine; L-Glutamate; Glycine; L-Isoleucine; L-Lysine; L-Serine; L-Threonine; D-Glucose.

Boundary reactions, cytosol, leaves the system: Biomass.